Terpenoid biosynthesis in Arabidopsis thaliana
Subsystem of Model Exported from COBRA Toolbox (LucianaMartins26/DielModels), a genome-scale metabolic model of Arabidopsis thaliana. It holds 9 reactions and 17 genes.

1. isopentenyl-diphosphate delta-isomerase II / isopentenyl diphosphate:dimethylallyl diphosphate isomerase II (IPP2), EC 5.3.3.2
   Isopentenyl diphosphate <-> Dimethylallyl diphosphate  (unknownCompartment3)
   Genes: IPP2 or IPP1

2. geranylgeranyl pyrophosphate synthase, putative / GGPP synthetase, putative / farnesyltranstransferase, putative, EC 2.5.1.29
   Dimethylallyl diphosphate + Isopentenyl diphosphate -> Geranyl diphosphate + Pyrophosphate_c  (unknownCompartment3)
   Genes: GGPS2 or GGPS1

3. geranylgeranyl pyrophosphate synthase, putative / GGPP synthetase, putative / farnesyltranstransferase, putative, EC 2.5.1.29
   Geranyl diphosphate + Isopentenyl diphosphate -> Pyrophosphate_c + trans,trans-Farnesyl diphosphate  (unknownCompartment3)
   Genes: GGPS2 or GGPS1

4. dehydrodolichyl diphosphate synthase / DEDOL-PP synthase (DPS), EC 2.5.1.-, 2.5.1.31
   Isopentenyl diphosphate + trans,trans-Farnesyl diphosphate <-> Pyrophosphate_c + trans,trans,cis-Geranylgeranyl diphosphate  (unknownCompartment3)
   Genes: SPS2 or ABC4 or SPS1 or CPT or COS1 or COX10 or cPT4

5. dehydrodolichyl diphosphate synthase / DEDOL-PP synthase (DPS), EC 2.5.1.31
   7 Isopentenyl diphosphate + trans,trans,cis-Geranylgeranyl diphosphate -> 7 Pyrophosphate_c + di-trans,poly-cis-Undecaprenyl diphosphate  (unknownCompartment3)
   Genes: CPT or cPT4

6. geranylgeranyl pyrophosphate synthase, putative / GGPP synthetase, putative / farnesyltranstransferase, putative, EC 2.5.1.29
   Isopentenyl diphosphate + trans,trans-Farnesyl diphosphate -> Geranylgeranyl diphosphate + Pyrophosphate_c  (unknownCompartment3)
   Genes: GGPS2 or GGPS1

7. farnesyl-diphosphate farnesyltransferase 1 / squalene synthase 1 (SQS1), EC 2.5.1.21
   H+_c + NADPH + 2 trans,trans-Farnesyl diphosphate -> NADP+ + 2 Pyrophosphate_c + Squalene  (unknownCompartment3)
   Genes: SQS1 or SQS2

8. squalene monooxygenase, putative / squalene epoxidase, putative, EC 1.14.99.7
   Oxygen_c + Reduced acceptor + Squalene -> (S)-2,3-Epoxysqualene + Acceptor + H2O_c  (unknownCompartment3)
   Genes: XF1 or SQE3

9. strictosidine synthase family protein, EC 4.3.3.2
   Secologanin + Tryptamine -> 3-alpha(S)-Strictosidine + H2O_c  (unknownCompartment3)
   Genes: AT1G74010 or SS2

Genes: IPP2, IPP1, GGPS2, GGPS1, XF1, SQE3, AT1G74010, SS2, SPS2, ABC4, SPS1, CPT, COS1, COX10, cPT4, SQS1, SQS2